One subsystem of Kavšček2015 - Genome-scale metabolic model of Yarrowia lipolytica (iMK735) (27410/group-assingment-team-10), a genome-scale metabolic model of Yarrowia lipolytica CLIB122: 116 reactions and 95 genes.

1. 5 Aminolevulinate transport in via proton symport
   5 Amino 4 oxopentanoate [extra_organism] + H [extra_organism] → 5 Amino 4 oxopentanoate [cytosol] + H [cytosol]
   Genes: YALI0A19558g

2. 8 Amino 7 oxononanoate reversible transport via proton symport
   8 Amino 7 oxononanoate [extra_organism] + H [extra_organism] ⇌ 8 Amino 7 oxononanoate [cytosol] + H [cytosol]

3. L arabinitol transport via passive diffusion
   L Arabinitol [extra_organism] ⇌ L Arabinitol [cytosol]

4. 4 aminobutyrate transport in via proton symport
   4 Aminobutanoate [extra_organism] + H [extra_organism] → 4 Aminobutanoate [cytosol] + H [cytosol]
   Genes: YALI0D15422g or YALI0A19558g

5. acetaldehyde reversible transport
   Acetaldehyde [extra_organism] ⇌ Acetaldehyde [cytosol]

6. acetate reversible transport via proton symport
   Acetate [extra_organism] + H [extra_organism] ⇌ Acetate [cytosol] + H [cytosol]
   Genes: YALI0E04312g

7. adenine transport in via proton symport
   Adenine [extra_organism] + H [extra_organism] → Adenine [cytosol] + H [cytosol]
   Genes: YALI0F30569g or YALI0D07392g

8. adenosine transport in via proton symport
   Adenosine [extra_organism] + H [extra_organism] → Adenosine [cytosol] + H [cytosol]

9. L alanine reversible transport via proton symport
   L Alanine [extra_organism] + H [extra_organism] ⇌ L Alanine [cytosol] + H [cytosol]
   Genes: YALI0B16522g or YALI0C00451g or YALI0D15422g

10. allantoin irreversible uniport
   Allantoin [extra_organism] → Allantoin [cytosol]
   Genes: YALI0D05621g

11. allantoate irreversible uniport
   Allantoate [extra_organism] → Allantoate [cytosol]
   Genes: YALI0D13970g

12. S adenosyl L methionine transport in via proton symport
   S Adenosyl L methionine [extra_organism] + H [extra_organism] → S Adenosyl L methionine [cytosol] + H [cytosol]
   Genes: YALI0B16522g

13. D arabinose reversible transport
   D Arabinose [extra_organism] ⇌ D Arabinose [cytosol]

14. L arabinoase extracellular transport
   L Arabinose [extra_organism] ⇌ L Arabinose [cytosol]

15. L arganine reversible transport via proton symport
   L Arginine [extra_organism] + H [extra_organism] ⇌ L Arginine [cytosol] + H [cytosol]
   Genes: YALI0B16522g or YALI0B19338g or YALI0B19338g

16. L asparagine reversible transport via proton symport
   L Asparagine [extra_organism] + H [extra_organism] ⇌ L Asparagine [cytosol] + H [cytosol]
   Genes: YALI0B16522g or YALI0C00451g

17. L aspartate reversible transport via proton symport
   L Aspartate [extra_organism] + H [extra_organism] ⇌ L Aspartate [cytosol] + H [cytosol]
   Genes: YALI0B16522g or YALI0C00451g

18. ATPase cytosolic, EC 3.6.3.6
   ATP [cytosol] + H2O [cytosol] → ADP [cytosol] + Phosphate [cytosol] + H [extra_organism]
   Genes: YALI0B22066g

19. Biotin uptake
   Biotin [extra_organism] + H [extra_organism] → Biotin [cytosol] + H [cytosol]
   Genes: YALI0F13607g or YALI0A18183g

20. choline transport via proton symport
   Choline [extra_organism] + H [extra_organism] → Choline [cytosol] + H [cytosol]
   Genes: YALI0A18183g

21. citrate reversible transport via symport
   Citrate [extra_organism] + H [extra_organism] ⇌ Citrate [cytosol] + H [cytosol]

22. CO2 transporter via diffusion
   CO2 [extra_organism] ⇌ CO2 [cytosol]

23. L carnitine reversible transport
   L Carnitine [extra_organism] ⇌ L Carnitine [cytosol]
   Genes: YALI0C07678g

24. cytosine transport in via proton symport
   Cytosine [extra_organism] + H [extra_organism] → Cytosine [cytosol] + H [cytosol]
   Genes: YALI0F30569g or YALI0D07392g

25. L cysteine reversible transport via proton symport
   L Cysteine [extra_organism] + H [extra_organism] ⇌ L Cysteine [cytosol] + H [cytosol]
   Genes: YALI0B16522g

26. cytidine transport in via proton symport
   Cytidine [extra_organism] + H [extra_organism] → Cytidine [cytosol] + H [cytosol]

27. deoxyadenosine transport in via proton symport
   Deoxyadenosine [extra_organism] + H [extra_organism] → Deoxyadenosine [cytosol] + H [cytosol]

28. 7 8 Diaminononanoate reversible transport via proton symport
   7 8 Diaminononanoate [extra_organism] + H [extra_organism] ⇌ 7 8 Diaminononanoate [cytosol] + H [cytosol]

29. deoxycytidine transport in via proton symport
   Deoxycytidine [extra_organism] + H [extra_organism] → Deoxycytidine [cytosol] + H [cytosol]

30. deoxyguanosine transport in via proton symport
   Deoxyguanosine [extra_organism] + H [extra_organism] → Deoxyguanosine [cytosol] + H [cytosol]

31. deoxyinosine transport in via proton symport
   Deoxyinosine [extra_organism] + H [extra_organism] → Deoxyinosine [cytosol] + H [cytosol]

32. dTTP reversible uniport
   dTTP [extra_organism] ⇌ dTTP [cytosol]

33. deoxyuridine transport in via proton symport
   Deoxyuridine [extra_organism] + H [extra_organism] → Deoxyuridine [cytosol] + H [cytosol]

34. ergosterol reversible transport
   Ergosterol [extra_organism] ⇌ Ergosterol [cytosol]
   Genes: YALI0F17996g

35. ethanol reversible transport
   Ethanol [extra_organism] → Ethanol [cytosol]

36. formate transport via diffusion
   Formate [extra_organism] ⇌ Formate [cytosol]

37. D fructose transport in via proton symport
   D Fructose [extra_organism] + H [extra_organism] → D Fructose [cytosol] + H [cytosol]
   Genes: YALI0D00132g or YALI0D01111g or YALI0D18876g or YALI0B01342g or YALI0E23287g or YALI0B00396g or YALI0A01958g or YALI0A08998g or YALI0F23903g or YALI0C16522g or YALI0C06424g or YALI0D00363g or YALI0F06776g or YALI0F19184g or YALI0E20427g or YALI0A14212g or YALI0F25553g or YALI0C04730g or YALI0F18084g or YALI0B06391g or YALI0B21230g or YALI0C08943g or YALI0B17138g

38. fumarate reversible transport via symport
   Fumarate [extra_organism] + H [extra_organism] ⇌ Fumarate [cytosol] + H [cytosol]

39. D galactose transport in via proton symport
   D Galactose [extra_organism] + H [extra_organism] → D Galactose [cytosol] + H [cytosol]
   Genes: YALI0D00132g or YALI0D01111g or YALI0D18876g or YALI0B01342g or YALI0E23287g or YALI0B00396g or YALI0A01958g or YALI0A08998g or YALI0F23903g or YALI0C16522g or YALI0C06424g or YALI0D00363g or YALI0F06776g or YALI0F19184g or YALI0E20427g or YALI0A14212g or YALI0F25553g or YALI0C04730g or YALI0F18084g or YALI0B06391g or YALI0B21230g or YALI0C08943g or YALI0B17138g

40. D glucosamine 6 phosphate reversible uniport
   D Glucosamine 6 phosphate [extra_organism] ⇌ D Glucosamine 6 phosphate [cytosol]

41. Glycoaldehydye reversible transport
   Glycolaldehyde [extra_organism] ⇌ Glycolaldehyde [cytosol]

42. glucose transport uniport
   D Glucose [extra_organism] → D Glucose [cytosol]
   Genes: YALI0D00132g or YALI0D01111g or YALI0D18876g or YALI0B01342g or YALI0E23287g or YALI0B00396g or YALI0A01958g or YALI0A08998g or YALI0F23903g or YALI0C16522g or YALI0C06424g or YALI0D00363g or YALI0F06776g or YALI0F19184g or YALI0E20427g or YALI0A14212g or YALI0F25553g or YALI0C04730g or YALI0F18084g or YALI0B06391g or YALI0B21230g or YALI0C08943g or YALI0B17138g

43. L glutamine reversible transport via proton symport
   L Glutamine [extra_organism] + H [extra_organism] ⇌ L Glutamine [cytosol] + H [cytosol]
   Genes: YALI0B16522g or YALI0C00451g

44. L glutamate transport via proton symport reversible
   L Glutamate [extra_organism] + H [extra_organism] ⇌ L Glutamate [cytosol] + H [cytosol]
   Genes: YALI0E20713g or YALI0C21626g or YALI0B16522g or YALI0C00451g

45. glycerol transport via channel
   Glycerol [cytosol] ⇌ Glycerol [extra_organism]
   Genes: YALI0F00462g

46. glycine reversible transport via proton symport
   Glycine [extra_organism] + H [extra_organism] ⇌ Glycine [cytosol] + H [cytosol]
   Genes: YALI0B16522g or YALI0C00451g or YALI0D15422g

47. guanosine transport in via proton symport
   Guanosine [extra_organism] + H [extra_organism] → Guanosine [cytosol] + H [cytosol]

48. oxidized glutathione irreversible uniport
   Oxidized glutathione [extra_organism] → Oxidized glutathione [cytosol]

49. guanine reversible transport via proton symport
   Guanine [extra_organism] + H [extra_organism] ⇌ Guanine [cytosol] + H [cytosol]
   Genes: YALI0F30569g or YALI0F30569g or YALI0D07392g

50. H2O transport via diffusion
   H2O [extra_organism] ⇌ H2O [cytosol]

51. Hexadecanoate n C160 transport in via uniport
   Hexadecanoate n C160 [extra_organism] → Hexadecanoate n C160 [cytosol]

52. hexadecenoate n C161 transport in via uniport
   Hexadecenoate n C161 [extra_organism] → Hexadecenoate n C161 [cytosol]

53. L histidine reversible transport via proton symport
   H [extra_organism] + L Histidine [extra_organism] ⇌ H [cytosol] + L Histidine [cytosol]
   Genes: YALI0B16522g

54. hypoxanthine reversible transport via proton symport
   H [extra_organism] + Hypoxanthine [extra_organism] ⇌ H [cytosol] + Hypoxanthine [cytosol]

55. L isoleucine reversible transport via proton symport
   H [extra_organism] + L Isoleucine [extra_organism] ⇌ H [cytosol] + L Isoleucine [cytosol]
   Genes: YALI0B16522g

56. inositol transport in via proton symport
   H [extra_organism] + myo Inositol [extra_organism] → H [cytosol] + myo [cytosol]
   Genes: YALI0F23903g

57. inosine transport in via proton symport
   H [extra_organism] + Inosine [extra_organism] → H [cytosol] + Inosine [cytosol]

58. potassium reversible transport via proton symport
   H [extra_organism] + potassium [extra_organism] ⇌ H [cytosol] + potassium [cytosol]

59. L leucine reversible transport via proton symport
   H [extra_organism] + L Leucine [extra_organism] ⇌ H [cytosol] + L Leucine [cytosol]
   Genes: YALI0B16522g or YALI0C00451g or YALI0D15422g

60. L lysine reversible transport via proton symport
   H [extra_organism] + L Lysine [extra_organism] ⇌ H [cytosol] + L Lysine [cytosol]
   Genes: YALI0B19338g or YALI0B16522g

61. L lactate reversible transport via proton symport
   H [extra_organism] + L Lactate [extra_organism] ⇌ H [cytosol] + L Lactate [cytosol]
   Genes: YALI0D24607g

62. maltose transport in via proton symport
   H [extra_organism] + Maltose [extra_organism] → H [cytosol] + Maltose [cytosol]
   Genes: YALI0A14212g

63. L malate reversible transport via proton symport
   H [extra_organism] + L Malate [extra_organism] ⇌ H [cytosol] + L Malate [cytosol]

64. alpha ketoglutaratemalate transporter
   2 Oxoglutarate [cytosol] + L Malate [extra_organism] ⇌ L Malate [cytosol] + 2 Oxoglutarate [extra_organism]

65. 2 oxoglutarate reversible transport via symport
   2 Oxoglutarate [extra_organism] + H [extra_organism] ⇌ 2 Oxoglutarate [cytosol] + H [cytosol]

66. D mannose transport in via proton symport
   H [extra_organism] + D Mannose [extra_organism] → H [cytosol] + D Mannose [cytosol]
   Genes: YALI0D00132g or YALI0D01111g or YALI0D18876g or YALI0B01342g or YALI0E23287g or YALI0B00396g or YALI0A01958g or YALI0A08998g or YALI0F23903g or YALI0C16522g or YALI0C06424g or YALI0D00363g or YALI0F06776g or YALI0F19184g or YALI0E20427g or YALI0A14212g or YALI0F25553g or YALI0C04730g or YALI0F18084g or YALI0B06391g or YALI0B21230g or YALI0C08943g or YALI0B17138g

67. melibiose transport in via symport
   H [extra_organism] + Melibiose [extra_organism] → H [cytosol] + Melibiose [cytosol]

68. L methionine reversible transport via proton symport
   H [extra_organism] + L Methionine [extra_organism] ⇌ H [cytosol] + L Methionine [cytosol]
   Genes: YALI0B16522g or YALI0F25795g

69. S methylmethionine permease
   H [extra_organism] + S Methyl L methionine [extra_organism] → H [cytosol] + S Methyl L methionine [cytosol]
   Genes: YALI0B16522g

70. sodium proton antiporter HNA is 11
   Sodium [cytosol] + H [extra_organism] ⇌ H [cytosol] + Sodium [extra_organism]
   Genes: YALI0C00759g

71. ammonia reversible transport
   Ammonium [extra_organism] ⇌ Ammonium [cytosol]
   Genes: YALI0E27203g or YALI0F12925g or YALI0C23298g or YALI0C23617g or YALI0A19228g or YALI0F16896g or YALI0A02244g or YALI0B13794g

72. nmntp
   H [extra_organism] + NMN [extra_organism] → H [cytosol] + NMN [cytosol]

73. o2 transport diffusion
   O2 [extra_organism] ⇌ O2 [cytosol]

74. Octadecanoate n C180 transport in via uniport
   octadecanoate n C180 [extra_organism] → octadecanoate n C180 [cytosol]

75. Octadecenoate n C181 transport in via uniport
   octadecenoate n C181 [extra_organism] → octadecenoate n C181 [cytosol]

76. Octadecynoate n C182 transport in via uniport
   octadecadienoate n C182 [extra_organism] → octadecadienoate n C182 [cytosol]

77. orntithine reversible transport in via proton symport
   H [extra_organism] + Ornithine [extra_organism] ⇌ H [cytosol] + Ornithine [cytosol]
   Genes: YALI0B16522g or YALI0B19338g

78. PAP reversible uniport
   Adenosine 3 5 bisphosphate [extra_organism] ⇌ Adenosine 3 5 bisphosphate [cytosol]

79. peptide transport in via proton symport
   H [extra_organism] + peptide [extra_organism] → H [cytosol] + peptide [cytosol]
   Genes: YALI0D19558g

80. L phenylalanine reversible transport via proton symport
   H [extra_organism] + L Phenylalanine [extra_organism] ⇌ H [cytosol] + L Phenylalanine [cytosol]
   Genes: YALI0B16522g

81. phosphate reversible transport via symport
   H [extra_organism] + Phosphate [extra_organism] ⇌ H [cytosol] + Phosphate [cytosol]
   Genes: YALI0A15125g or YALI0E31064g or YALI0E23859g or YALI0E31064g or YALI0E31064g or YALI0D08382g

82. Pantothenate reversible transport via proton symport
   H [extra_organism] + R Pantothenate [extra_organism] ⇌ H [cytosol] + R Pantothenate [cytosol]
   Genes: YALI0F06842g

83. L proline reversible transport via proton symport
   H [extra_organism] + L Proline [extra_organism] ⇌ H [cytosol] + L Proline [cytosol]
   Genes: YALI0B16522g or YALI0D15422g

84. putrescine transport in via proton symport
   H [extra_organism] + Putrescine [extra_organism] → H [cytosol] + Putrescine [cytosol]

85. pyruvate transport in via proton symport
   H [extra_organism] + Pyruvate [extra_organism] → H [cytosol] + Pyruvate [cytosol]
   Genes: YALI0D24607g

86. riboflavin transport in via proton symport
   H [extra_organism] + Riboflavin [extra_organism] → H [cytosol] + Riboflavin [cytosol]

87. ribose transport in via proton symporter
   H [extra_organism] + D Ribose [extra_organism] → H [cytosol] + D Ribose [cytosol]

88. D sorbitol transport via passive diffusion
   D Sorbitol [extra_organism] ⇌ D Sorbitol [cytosol]

89. L sorbitol transport via passive diffusion
   L Sorbitol [extra_organism] ⇌ L Sorbitol [cytosol]

90. L serine reversible transport via proton symport
   H [extra_organism] + L Serine [extra_organism] ⇌ H [cytosol] + L Serine [cytosol]
   Genes: YALI0E20713g or YALI0B16522g or YALI0C00451g

91. sulfate irreversible uniport
   Sulfate [extra_organism] → Sulfate [cytosol]
   Genes: YALI0B17930g or YALI0F23023g

92. spermidine transport in via proton symport
   H [extra_organism] + Spermidine [extra_organism] → H [cytosol] + Spermidine [cytosol]

93. spermine irreversible uniport
   Spermine [extra_organism] → Spermine [cytosol]
   Genes: YALI0A07447g or YALI0F03751g or YALI0C04477g or YALI0F07062g or YALI0E10483g or YALI0B17776g or YALI0D20834g or YALI0D17974g or YALI0F13981g or YALI0F29711g or YALI0A11605g or YALI0E27159g or YALI0C07722g or YALI0D24651g or YALI0A00528g or YALI0C10670g or YALI0F03795g or YALI0B08448g or YALI0D22000g or YALI0C00847g or YALI0B21142g or YALI0A17534g or YALI0D20064g or YALI0C17105g or YALI0E21241g or YALI0A18920g or YALI0A15576g or YALI0F13739g or YALI0F25597g or YALI0F08063g or YALI0F02959g or YALI0C04499g

94. L sorbose reversible transport
   L Sorbose [extra_organism] ⇌ L Sorbose [cytosol]

95. succinate transport via proton symport
   H [extra_organism] + Succinate [extra_organism] ⇌ H [cytosol] + Succinate [cytosol]

96. thymidine transport in via proton symport
   H [extra_organism] + Thymidine [extra_organism] → H [cytosol] + Thymidine [cytosol]

97. Thiamine transport in via proton symport
   H [extra_organism] + Thiamin [extra_organism] → H [cytosol] + Thiamin [cytosol]
   Genes: YALI0D05621g or YALI0D05621g

98. L threonine reversible transport via proton symport
   H [extra_organism] + L Threonine [extra_organism] ⇌ H [cytosol] + L Threonine [cytosol]
   Genes: YALI0B16522g

99. thymine reversible transport via proton antiport
   Thymine [cytosol] + H [extra_organism] ⇌ H [cytosol] + Thymine [extra_organism]

100. trehalose transport in via proton symporter
   H [extra_organism] + Trehalose [extra_organism] → H [cytosol] + Trehalose [cytosol]

101. L tryptophan reversible transport via proton symport
   H [extra_organism] + L Tryptophan [extra_organism] ⇌ H [cytosol] + L Tryptophan [cytosol]
   Genes: YALI0B16522g

102. Tetradecanoate n C140 transport in via uniport
   tetradecanoate n C140 [extra_organism] → tetradecanoate n C140 [cytosol]

103. L tyrosine reversible transport via proton symport
   H [extra_organism] + L Tyrosine [extra_organism] ⇌ H [cytosol] + L Tyrosine [cytosol]
   Genes: YALI0B16522g

104. uracil transport in via proton symport
   H [extra_organism] + Uracil [extra_organism] → H [cytosol] + Uracil [cytosol]
   Genes: YALI0D05621g

105. urea reversible transport via proton symport 2 H
   2 H [extra_organism] + Urea [extra_organism] ⇌ 2 H [cytosol] + Urea [cytosol]
   Genes: YALI0B04202g

106. uridine transport in via proton symport
   H [extra_organism] + Uridine [extra_organism] → H [cytosol] + Uridine [cytosol]
   Genes: YALI0D05621g

107. L valine reversible transport via proton symport
   H [extra_organism] + L Valine [extra_organism] ⇌ H [cytosol] + L Valine [cytosol]
   Genes: YALI0B16522g

108. xanthine reversible transport
   Xanthine [extra_organism] ⇌ Xanthine [cytosol]

109. xanthosine transport in via proton symport
   H [extra_organism] + Xanthosine [extra_organism] → H [cytosol] + Xanthosine [cytosol]

110. Xylitol transport via passive diffusion
   Xylitol [extra_organism] ⇌ Xylitol [cytosol]

111. D xylose reversible transport
   D Xylose [extra_organism] ⇌ D Xylose [cytosol]

112. zymosterol reversible transport
   zymosterol [extra_organism] ⇌ zymosterol [cytosol]
   Genes: YALI0F17996g

113. Hexanoate n C60 transport in via uniport YL
   Hexadecanoate n C160 [extra_organism] → Hexadecanoate n C160 [cytosol]
   Genes: YALI0C20265g or YALIB02544g

114. butanoate n C40 transport in via uniport YL
   butanoate C4H8O2 C [extra_organism] → butanoate C4H8O2 C [cytosol]

115. alcane transport YL
   alcane [extra_organism] ⇌ alcane [cytosol]

116. decanoate transport in via uniport
   Decanoate n C100 [extra_organism] → Decanoate n C100 [cytosol]
   Genes: YALI0C20265g or YALIB02544g

Genes: YALI0A19558g, YALI0D15422g, YALI0E04312g, YALI0F30569g, YALI0D07392g, YALI0B16522g, YALI0C00451g, YALI0D05621g, YALI0D13970g, YALI0B19338g, YALI0B22066g, YALI0F13607g, YALI0A18183g, YALI0C07678g, YALI0F17996g, YALI0D00132g, YALI0D01111g, YALI0D18876g, YALI0B01342g, YALI0E23287g, YALI0B00396g, YALI0A01958g, YALI0A08998g, YALI0F23903g, YALI0C16522g, YALI0C06424g, YALI0D00363g, YALI0F06776g, YALI0F19184g, YALI0E20427g, YALI0A14212g, YALI0F25553g, YALI0C04730g, YALI0F18084g, YALI0B06391g, YALI0B21230g, YALI0C08943g, YALI0B17138g, YALI0E20713g, YALI0C21626g, YALI0F00462g, YALI0D24607g, YALI0F25795g, YALI0C00759g, YALI0E27203g, YALI0F12925g, YALI0C23298g, YALI0C23617g, YALI0A19228g, YALI0F16896g, YALI0A02244g, YALI0B13794g, YALI0D19558g, YALI0A15125g, YALI0E31064g, YALI0E23859g, YALI0D08382g, YALI0F06842g, YALI0B17930g, YALI0F23023g, YALI0A07447g, YALI0F03751g, YALI0C04477g, YALI0F07062g, YALI0E10483g, YALI0B17776g, YALI0D20834g, YALI0D17974g, YALI0F13981g, YALI0F29711g, YALI0A11605g, YALI0E27159g, YALI0C07722g, YALI0D24651g, YALI0A00528g, YALI0C10670g, YALI0F03795g, YALI0B08448g, YALI0D22000g, YALI0C00847g, YALI0B21142g, YALI0A17534g, YALI0D20064g, YALI0C17105g, YALI0E21241g, YALI0A18920g, YALI0A15576g, YALI0F13739g, YALI0F25597g, YALI0F08063g, YALI0F02959g, YALI0C04499g, YALI0B04202g, YALI0C20265g, YALIB02544g

Subsystem: Transport, Extracellular